Organism: Mus musculus
Category: Metabolite Pathway / Metabolic
Propagated by homology from SMP0034481

Description
A triglyceride (TG, triacylglycerol, TAG, or triacylglyceride) is an ester derived from glycerol and three fatty acids. Triglycerides are the main constituents of body fat in humans and other animals, as well as vegetable fat. They are also present in the blood to enable the bidirectional transference of adipose fat and blood glucose from the liver, and are a major component of human skin oils (Wikipedia). De novo biosynthesis of triglycerides is also known as the phosphatidic acid pathway, and it is mainly associated with the liver and adipose tissue. All membrane-localized enzymes are coloured dark green in the image. First, dihydroxyacetone phosphate (or glycerone phosphate) from glycolysis is used by the cytosolic enzyme glycerol-3-phosphate dehydrogenase [NAD(+)] to synthesize sn-glycerol 3-phosphate. Second, the mitochondrial outer membrane enzyme glycerol-3-phosphate acyltransferase esterifies an acyl-group to the sn-1 position of sn-glycerol 3-phosphate to form 1-acyl-sn-glycerol 3-phosphate (lysophosphatidic acid or LPA). The next three steps are localized to the endoplasmic reticulum membrane. The enzyme 1-acyl-sn-glycerol-3-phosphate acyltransferase converts LPA into phosphatidic acid (1,2-diacyl-sn-glycerol 3-phosphate) by esterifying an acyl-group to the sn-2 position of the glycerol backbone. Next, magnesium-dependent phosphatidate phosphatase catalyzes the conversion of phosphatidic acid into diacylglycerol. Last, the enzyme diacylglycerol O-acyltransferase synthesizes triacylglycerol from diacylglycerol and a fatty acyl-CoA.

Reactions and transport
1. NADH + Dihydroxyacetone phosphate + Hydrogen Ion => NAD + Glycerol 3-phosphate; catalyst: Glycerol-3-phosphate dehydrogenase [NAD(+)], cytoplasmic (Gpd1)
2. Gondoyl-CoA + Glycerol 3-phosphate => Coenzyme A + LPA(20:1(11Z)/0:0); catalyst: Glycerol-3-phosphate acyltransferase 1, mitochondrial (Gpam)
3. Transport: LPA(20:1(11Z)/0:0) [Mitochondrial Outer Membrane] => LPA(20:1(11Z)/0:0) [Endoplasmic Reticulum Membrane]
4. LPA(20:1(11Z)/0:0) + Dihomo-gamma-Linolenoyl-CoA => Coenzyme A + PA(20:1(11Z)/20:3(8Z,11Z,14Z)); catalyst: 1-acyl-sn-glycerol-3-phosphate acyltransferase beta (Agpat2)
5. Water + PA(20:1(11Z)/20:3(8Z,11Z,14Z)) => DG(20:1(11Z)/20:3(8Z,11Z,14Z)/0:0) + Phosphate; catalyst: Phosphatidate phosphatase LPIN1 (Lpin1)
6. Clupanodonoyl-CoA + DG(20:1(11Z)/20:3(8Z,11Z,14Z)/0:0) => Coenzyme A + TG(20:1(11Z)/20:3(8Z,11Z,14Z)/22:5(7Z,10Z,13Z,16Z,19Z)); catalyst: Diacylglycerol O-acyltransferase 1 (Dgat1)

Linked pathways
Glycolysis via Dihydroxyacetone phosphate

Proteins
Diacylglycerol O-acyltransferase 1 (Dgat1, Q9Z2A7); Glycerol-3-phosphate acyltransferase 1, mitochondrial (Gpam, Q61586); Phosphatidate phosphatase LPIN1 (Lpin1, Q91ZP3); 1-acyl-sn-glycerol-3-phosphate acyltransferase beta (Agpat2, Q8K3K7); Glycerol-3-phosphate dehydrogenase [NAD(+)], cytoplasmic (Gpd1, P13707)

Metabolites
Clupanodonoyl-CoA; Coenzyme A; DG(20:1(11Z)/20:3(8Z,11Z,14Z)/0:0); Dihomo-gamma-Linolenoyl-CoA; Dihydroxyacetone phosphate; Glycerol 3-phosphate; Gondoyl-CoA; Hydrogen Ion; LPA(20:1(11Z)/0:0); NAD; NADH; PA(20:1(11Z)/20:3(8Z,11Z,14Z)); Phosphate; TG(20:1(11Z)/20:3(8Z,11Z,14Z)/22:5(7Z,10Z,13Z,16Z,19Z)); Water

References
PMID 8944226, PMID 3027100, PMID 3755721, PMID 3015943, PMID 11792863, PMID 11138012, PMID 16141072

Pathway: De Novo Triacylglycerol Biosynthesis TG(20:1(11Z)/20:3(8Z,11Z,14Z)/22:5(7Z,10Z,13Z,16Z,19Z)) (SMP0067642, PW068652)